One subsystem of KBase model GCF_000008365.1, a genome-scale metabolic model of Mycoplasma mobile 163K: 4 reactions.
The model file names no subsystems; reactions are grouped by the subsystem or pathway that their identifiers have in BiGG, VMH, KEGG or MetaCyc, so a group may be only a fragment of its pathway.

reaction | equation | compartment | EC | gene rule | PMID
rxn00970 | NADH + Acetate + 2 H+ + 4-Hydroxybenzoate → 2 H2O + NAD + 4-Coumarate | cytosol | - | - | -
L-phenylalanine ammonia-lyase (trans-cinnamate-forming) | NH3 + (E)-Cinnamate → L-Phenylalanine | cytosol | 4.3.1.24, 4.3.1.25, 4.3.1.5 | - | -
4-hydroxy-2-oxopentanoate pyruvate-lyase (acetaldehyde-forming) | Pyruvate + Acetaldehyde → 4-Hydroxy-2-oxovalerate | cytosol | 4.1.3.39 | - | -
2-oxopent-4-enoate hydratase | 4-Hydroxy-2-oxovalerate → H2O + Oxopent-4-enoate | cytosol | 4.2.1.80 | - | -

Subsystem: Phenylalanine metabolism